Tepidimicrobiaceae_MAG_04_testmultiplegenomes (TheMEMOLab/SalmonMicrobialGenomeAtlas_SMGA): Fructose and mannose metabolism
Organism: an organism or community that the file does not name
3 reactions and 3 genes.
The model file names no subsystems; reactions are grouped by the subsystem or pathway that their identifiers have in BiGG, VMH, KEGG or MetaCyc, so a group may be only a fragment of its pathway.

1. D mannose 6 phosphate 1 6 phosphomutase, EC 5.4.2.8
   D-Mannose 6-phosphate <=> D-Mannose 1-phosphate  (cytosol)
   Genes: Tepidimicrobiaceae_MAG_04__testmultiplegenomes.RAST.CDS.934

2. D Fructose 1 phosphate D glyceraldehyde 3 phosphate lyase, EC 4.1.2.13
   D-Fructose 1-phosphate <=> Dihydroxyacetone phosphate + D-Glyceraldehyde  (cytosol)
   Genes: Tepidimicrobiaceae_MAG_04__testmultiplegenomes.RAST.CDS.523

3. D sorbitol 6 phosphate NAD 2 oxidoreductase, EC 1.1.1.140
   NAD+ + D-Sorbitol 6-phosphate <=> H+ + NADH + D-Fructose 6-phosphate  (cytosol)
   Genes: Tepidimicrobiaceae_MAG_04__testmultiplegenomes.RAST.CDS.1816